Pathway: Biosynthesis of nucleotide sugars - Wolbachia endosymbiont of Litomosoides sigmodontis
KEGG pathway wel01250
Organism: Wolbachia endosymbiont of Litomosoides sigmodontis (Prokaryotes > Bacteria > Alphaproteobacteria > Wolbachia)
Derived from the reference map by orthology, which does not show that the pathway is active here.
Class: Pathway map

## UDP-MurNAc biosynthesis, Fru-6P => UDP-MurNAc (module M00995, partly present)
Step 1: D-Fructose 6-phosphate => D-Glucosamine 6-phosphate. L-Glutamine + D-Fructose 6-phosphate <=> L-Glutamate + D-Glucosamine 6-phosphate (R00768, EC 2.6.1.16). Catalysed by glutamine---fructose-6-phosphate transaminase (isomerizing): glmS (GOY07_03090).
Step 2: D-Glucosamine 6-phosphate => alpha-D-Glucosamine 1-phosphate. Reaction R02060. No gene is listed for this step.
Step 3: alpha-D-Glucosamine 1-phosphate => N-Acetyl-alpha-D-glucosamine 1-phosphate. Acetyl-CoA + alpha-D-Glucosamine 1-phosphate <=> CoA + N-Acetyl-alpha-D-glucosamine 1-phosphate (R05332, EC 2.3.1.157). Catalysed by bifunctional UDP-N-acetylglucosamine pyrophosphorylase / glucosamine-1-phosphate N-acetyltransferase: GOY07_02480.
Step 4: N-Acetyl-alpha-D-glucosamine 1-phosphate => UDP-N-acetyl-alpha-D-glucosamine. UTP + N-Acetyl-alpha-D-glucosamine 1-phosphate <=> Diphosphate + UDP-N-acetyl-alpha-D-glucosamine (R00416, EC 2.7.7.23). Catalysed by bifunctional UDP-N-acetylglucosamine pyrophosphorylase / glucosamine-1-phosphate N-acetyltransferase: GOY07_02480.
Step 5: UDP-N-acetyl-alpha-D-glucosamine => UDP-N-acetyl-3-(1-carboxyvinyl)-D-glucosamine. Phosphoenolpyruvate + UDP-N-acetyl-alpha-D-glucosamine <=> UDP-N-acetyl-3-(1-carboxyvinyl)-D-glucosamine + Orthophosphate (R00660, EC 2.5.1.7). Catalysed by UDP-N-acetylglucosamine 1-carboxyvinyltransferase: murA (GOY07_03065).
Step 6: UDP-N-acetyl-3-(1-carboxyvinyl)-D-glucosamine => UDP-N-acetylmuramate. UDP-N-acetylmuramate + NAD+ <=> UDP-N-acetyl-3-(1-carboxyvinyl)-D-glucosamine + NADH + H+ (R03191, EC 1.3.1.98). Catalysed by UDP-N-acetylmuramate dehydrogenase: murB (GOY07_02155). Alternatively: UDP-N-acetylmuramate + NADP+ <=> UDP-N-acetyl-3-(1-carboxyvinyl)-D-glucosamine + NADPH + H+ (R03192, EC 1.3.1.98). Catalysed by UDP-N-acetylmuramate dehydrogenase: murB.

## Further reactions
  D-Mannose 6-phosphate <=> D-Mannose 1-phosphate (R01818, EC 5.4.2.8). Catalysed by phosphomannomutase: GOY07_02135.
